Tetracycline biosynthesis in Prochlorococcus marinus (strain NATL1A)
Subsystem of Path2Models BMID000000141506, a genome-scale metabolic model of Prochlorococcus marinus (strain NATL1A). It holds 1 reaction and 4 genes.
The model assigns no subsystems; reactions are grouped by the KEGG pathway of their KEGG reaction, so a group may be only a fragment of its pathway. Arrows are two-way because the pipeline did not curate directions.

reaction | equation | compartment | EC | gene rule | PMID
MNXR358_i: Acetyl-CoA:carbon-dioxide ligase (ADP-forming) | H(+) + malonyl-CoA(5-) + ADP + phosphate ⇌ acetyl-CoA(4-) + ATP + bicarbonate | intracellular | 6.4.1.2 | NATL1_00261 or NATL1_01241 or NATL1_05901 or NATL1_08231 | -

Genes: NATL1_00261, NATL1_01241, NATL1_05901, NATL1_08231